One subsystem of KEGGModel (opencobra/cobratoolbox), a genome-scale metabolic model of an organism or community that the file does not name: 19 reactions.
The model file names no subsystems; reactions are grouped by the subsystem or pathway that their identifiers have in BiGG, VMH, KEGG or MetaCyc, so a group may be only a fragment of its pathway.

reaction | equation | compartment | EC | gene rule | PMID
(S)-2-acetolactate pyruvate-lyase (carboxylating) | CO2 + (S)-2-Acetolactate <=> 2 pyr | cytosol | - | - | -
L-Valine:pyruvate aminotransferase | pyr + L-Valine <=> L-Alanine + 3mob | cytosol | - | - | -
3-Carboxy-3-hydroxy-4-methylpentanoate 3-methyl-2-oxobutanoate-lyase | CoA + 3-Carboxy-3-hydroxy-4-methylpentanoate <=> H2O + Acetyl-CoA + 3mob | cytosol | - | - | -
(R)-2,3-Dihydroxy-3-methylbutanoate hydro-lyase | (R)-2,3-Dihydroxy-3-methylbutanoate <=> H2O + 3mob | cytosol | - | - | -
rxn05109 | H2O + pyr + Acetyl-CoA <=> CoA + D-Citramalate | cytosol | - | - | -
(R)-2-Methylmalate hydro-lyase | D-Citramalate <=> H2O + Citraconate | cytosol | - | - | -
rxn02751 | H2O + Citraconate <=> D-erythro-3-Methylmalate | cytosol | - | - | -
rxn00735 | CO2 + H+ + NADH + 2-Oxobutanoate <=> NAD+ + D-erythro-3-Methylmalate | cytosol | - | - | -
2-aceto-2-hydroxybutanoate synthase | pyr + 2-Oxobutanoate <=> CO2 + (S)-2-Aceto-2-hydroxybutanoate | cytosol | - | - | -
(S)-2-Aceto-2-hydroxybutanoate:NADP+ oxidoreductase (isomerizing) | (S)-2-Aceto-2-hydroxybutanoate <=> (R)-3-Hydroxy-3-methyl-2-oxopentanoate | cytosol | - | - | -
(R)-2,3-Dihydroxy-3-methylpentanoate:NADP+ oxidoreductase | NADP+ + (R)-2,3-Dihydroxy-3-methylpentanoate <=> H+ + NADPH + (R)-3-Hydroxy-3-methyl-2-oxopentanoate | cytosol | - | - | -
2-Oxo-4-methyl-3-carboxypentanoate decarboxylation | CO2 + 4mop <=> 3-Carboxy-4-methyl-2-oxopentanoate | cytosol | - | - | -
3-Isopropylmalate:NAD+ oxidoreductase | NAD+ + 3-Carboxy-2-hydroxy-4-methylpentanoate <=> H+ + NADH + 3-Carboxy-4-methyl-2-oxopentanoate | cytosol | - | - | -
L-Isoleucine:NAD+ oxidoreductase(deaminating) | H2O + NAD+ + L-Isoleucine <=> NH3 + H+ + NADH + 3mop | cytosol | - | - | -
(R)-2,3-Dihydroxy-3-methylpentanoate hydro-lyase | (R)-2,3-Dihydroxy-3-methylpentanoate <=> H2O + 3mop | cytosol | - | - | -
2-Isopropylmalate hydro-lyase | 3-Carboxy-3-hydroxy-4-methylpentanoate <=> H2O + 2-Isopropylmaleate | cytosol | - | - | -
3-Isopropylmalate hydro-lyase | 3-Carboxy-2-hydroxy-4-methylpentanoate <=> H2O + 2-Isopropylmaleate | cytosol | - | - | -
(R)-2,3-Dihydroxy-3-methylbutanoate:NADP+ oxidoreductase | NADP+ + (R)-2,3-Dihydroxy-3-methylbutanoate <=> H+ + NADPH + 2-Oxo-3-hydroxyisovalerate | cytosol | - | - | -
(S)-2-Acetolactate methylmutase | (S)-2-Acetolactate <=> 2-Oxo-3-hydroxyisovalerate | cytosol | - | - | -

Subsystem: Valine, leucine and isoleucine biosynthesis